A KEGG organism pathway
Organism: Myxococcus sp. SDU36 (Prokaryotes > Bacteria > Myxococcota > Myxococcus)
Derived from the reference map by orthology, which does not show that the pathway is active here.
Only part of this genome's gene assignments is listed here.

## Reaction sequence 1 (genes listed for only part of it)
1) D-Glucose 1-phosphate <=> ADP-glucose. ATP + D-Glucose 1-phosphate <=> Diphosphate + ADP-glucose (R00948, EC 2.7.7.27). Catalysed by glucose-1-phosphate adenylyltransferase: glgC (KGD87_34240).
2) ADP-glucose <=> Amylose. ADP-glucose + Amylose <=> ADP + Amylose (R02421, EC 2.4.1.21). Catalysed by starch synthase: glgA (KGD87_33065).
3) Amylose <=> Starch. Reaction R02110.
4) Starch <=> Maltodextrin. Reaction R11261.
5) Maltodextrin <=> 1-alpha-D-[(1->4)-alpha-D-Glucosyl](n-1)-alpha-D-glucopyranoside (R01824, EC 5.4.99.15). Catalysed by (1->4)-alpha-D-glucan 1-alpha-D-glucosylmutase: treY (KGD87_34285).
6) 1-alpha-D-[(1->4)-alpha-D-Glucosyl](n-1)-alpha-D-glucopyranoside <=> alpha,alpha-Trehalose. 1-alpha-D-[(1->4)-alpha-D-Glucosyl](n-1)-alpha-D-glucopyranoside + H2O <=> alpha,alpha-Trehalose + Maltodextrin (R11256, EC 3.2.1.141). Catalysed by maltooligosyltrehalose trehalohydrolase: treZ (KGD87_29270).

## Reaction sequence 2 (genes listed for only part of it)
1) L-Glutamate <=> L-Glutamyl-tRNA(Glu). tRNA(Glu) + L-Glutamate + ATP <=> L-Glutamyl-tRNA(Glu) + Diphosphate + AMP (R05578, EC 6.1.1.17). Catalysed by glutamyl-tRNA synthetase: gltX (KGD87_02490), gluQRS (KGD87_33000).
2) L-Glutamyl-tRNA(Glu) <=> (S)-4-Amino-5-oxopentanoate. L-Glutamyl-tRNA(Glu) + NADPH + H+ <=> (S)-4-Amino-5-oxopentanoate + tRNA(Glu) + NADP+ (R04109, EC 1.2.1.70). Catalysed by glutamyl-tRNA reductase: hemA (KGD87_02380).
3) (S)-4-Amino-5-oxopentanoate <=> 5-Aminolevulinate. Reaction R02272.
4) 5-Aminolevulinate <=> Porphobilinogen. 2 5-Aminolevulinate <=> Porphobilinogen + 2 H2O (R00036, EC 4.2.1.24). Catalysed by porphobilinogen synthase: hemB (KGD87_09695).
5) Porphobilinogen <=> Hydroxymethylbilane. 4 Porphobilinogen + H2O <=> Hydroxymethylbilane + 4 Ammonia (R00084, EC 2.5.1.61). Catalysed by hydroxymethylbilane synthase: hemC (KGD87_02385).
6) Hydroxymethylbilane <=> Uroporphyrinogen III. Reaction R03165.
7) Uroporphyrinogen III <=> Coproporphyrinogen III. Uroporphyrinogen III <=> Coproporphyrinogen III + 4 CO2 (R03197, EC 4.1.1.37). Catalysed by uroporphyrinogen decarboxylase: hemE (KGD87_16355).
8) Coproporphyrinogen III <=> Protoporphyrinogen IX. Coproporphyrinogen III + Oxygen <=> Protoporphyrinogen IX + 2 CO2 + 2 H2O (R03220, EC 1.3.3.3). Catalysed by coproporphyrinogen III oxidase: hemF (KGD87_22700).
9) Protoporphyrinogen IX => Protoporphyrin. Reaction R03222 or R09489 or R12605.
10) Protoporphyrin <=> Heme. Reaction R00310.

## Reaction sequence 3 (genes listed for only part of it)
1) Ammonia <=> L-Glutamine. Reaction R00253.
2) L-Glutamine <=> Carbamoyl phosphate. 2 ATP + L-Glutamine + HCO3- + H2O <=> 2 ADP + Orthophosphate + L-Glutamate + Carbamoyl phosphate (R00575, EC 6.3.5.5). Catalysed by carbamoyl-phosphate synthase large subunit: carB (KGD87_06075); carbamoyl-phosphate synthase small subunit: carA (KGD87_06710).
3) Carbamoyl phosphate <=> L-Citrulline. Reaction R01398.
4) L-Citrulline <=> N-(L-Arginino)succinate. ATP + L-Citrulline + L-Aspartate <=> AMP + Diphosphate + N-(L-Arginino)succinate (R01954, EC 6.3.4.5). Catalysed by argininosuccinate synthase: argG (KGD87_15085).
5) N-(L-Arginino)succinate <=> L-Arginine. N-(L-Arginino)succinate <=> Fumarate + L-Arginine (R01086, EC 4.3.2.1). Catalysed by argininosuccinate lyase: argH (KGD87_15080).
6) L-Arginine <=> CO2 + Ammonia. Reaction R13308.

## Further reactions
* 15-cis-Phytoene <=> all-trans-Phytofluene. 15-cis-Phytoene + Acceptor <=> all-trans-Phytofluene + Reduced acceptor (R09692, EC 1.3.99.28, 1.3.99.29, 1.3.99.31). Catalysed by phytoene desaturase: crtI (KGD87_09420), crtI (KGD87_23690).
* all-trans-Phytofluene <=> all-trans-zeta-Carotene. all-trans-Phytofluene + Acceptor <=> all-trans-zeta-Carotene + Reduced acceptor (R04787, EC 1.3.99.28, 1.3.99.29, 1.3.99.31). Catalysed by phytoene desaturase: crtI.
* all-trans-zeta-Carotene <=> all-trans-Neurosporene. all-trans-zeta-Carotene + Reduced acceptor + Oxygen <=> all-trans-Neurosporene + 2 H2O + Acceptor (R04798, EC 1.3.99.26, 1.3.99.28, 1.3.99.31). Catalysed by phytoene desaturase: crtI.
* all-trans-Neurosporene <=> Lycopene. all-trans-Neurosporene + Reduced acceptor + Oxygen <=> Lycopene + Acceptor + 2 H2O (R04800, EC 1.3.99.26, 1.3.99.31). Catalysed by phytoene desaturase: crtI.
* (R)-Mevalonate <=> (R)-5-Phosphomevalonate. ATP + (R)-Mevalonate <=> ADP + (R)-5-Phosphomevalonate (R02245, EC 2.7.1.36). Catalysed by mevalonate kinase: mvk (KGD87_14675).
* 2-Succinylbenzoate <=> 2-Succinylbenzoyl-CoA. ATP + 2-Succinylbenzoate + CoA <=> AMP + Diphosphate + 2-Succinylbenzoyl-CoA (R04030, EC 6.2.1.26). Catalysed by o-succinylbenzoate---CoA ligase: menE (KGD87_06805).
* L-Histidinol phosphate <=> L-Histidinol. L-Histidinol phosphate + H2O <=> L-Histidinol + Orthophosphate (R03013, EC 3.1.3.15). Catalysed by histidinol-phosphatase: hisN (KGD87_10245).
* L-Histidinol <=> L-Histidinal. L-Histidinol + NAD+ <=> L-Histidinal + NADH + H+ (R03012, EC 1.1.1.23). Catalysed by histidinol dehydrogenase: hisD (KGD87_10275).
* L-Histidinal <=> L-Histidine. L-Histidinal + H2O + NAD+ <=> L-Histidine + NADH + H+ (R01163, EC 1.1.1.23). Catalysed by histidinol dehydrogenase: hisD.
* Glycine <=> Ammonia. Glycine + Tetrahydrofolate + NAD+ <=> 5,10-Methylenetetrahydrofolate + Ammonia + CO2 + NADH + H+ (R01221, EC 1.4.1.27). Catalysed by dihydrolipoyl dehydrogenase: lpdA (KGD87_10225); glycine cleavage system T protein (aminomethyltransferase): gcvT (KGD87_04335).
* GTP <=> 2,5-Diamino-6-(5-phospho-D-ribosylamino)pyrimidin-4(3H)-one. GTP + 4 H2O <=> Formate + 2,5-Diamino-6-(5-phospho-D-ribosylamino)pyrimidin-4(3H)-one + 2 Orthophosphate (R00425, EC 3.5.4.25). Catalysed by GTP cyclohydrolase II: ribA (KGD87_10195); 3,4-dihydroxy 2-butanone 4-phosphate synthase / GTP cyclohydrolase II: ribB (KGD87_06185).
* D-Ribulose 5-phosphate <=> L-3,4-Dihydroxybutan-2-one 4-phosphate. D-Ribulose 5-phosphate <=> L-3,4-Dihydroxybutan-2-one 4-phosphate + Formate (R07281, EC 4.1.99.12). Catalysed by 3,4-dihydroxy 2-butanone 4-phosphate synthase / GTP cyclohydrolase II: ribB.
* 5-Amino-6-(1-D-ribitylamino)uracil + L-3,4-Dihydroxybutan-2-one 4-phosphate <=> 6,7-Dimethyl-8-(D-ribityl)lumazine. 5-Amino-6-(1-D-ribitylamino)uracil + L-3,4-Dihydroxybutan-2-one 4-phosphate <=> 6,7-Dimethyl-8-(D-ribityl)lumazine + 2 H2O + Orthophosphate (R04457, EC 2.5.1.78). Catalysed by 6,7-dimethyl-8-ribityllumazine synthase: ribH (KGD87_13120).
* Uroporphyrinogen III <=> Precorrin 2. 2 S-Adenosyl-L-methionine + Uroporphyrinogen III <=> 2 S-Adenosyl-L-homocysteine + Precorrin 2 (R03194, EC 2.1.1.107). Catalysed by uroporphyrin-III C-methyltransferase: cobA (KGD87_00815).
* L-Methionine <=> S-Adenosyl-L-methionine. Orthophosphate + Diphosphate + S-Adenosyl-L-methionine <=> ATP + L-Methionine + H2O (R00177, EC 2.5.1.6). Catalysed by S-adenosylmethionine synthetase: metK (KGD87_21455).
* L-Aspartate <=> 4-Phospho-L-aspartate. ATP + L-Aspartate <=> ADP + 4-Phospho-L-aspartate (R00480, EC 2.7.2.4). Catalysed by bifunctional aspartokinase / homoserine dehydrogenase 1: thrA (KGD87_00510), thrA (KGD87_31630).
* (2S,4S)-4-Hydroxy-2,3,4,5-tetrahydrodipicolinate <=> 2,3,4,5-Tetrahydrodipicolinate. 2,3,4,5-Tetrahydrodipicolinate + NAD+ + H2O <=> (2S,4S)-4-Hydroxy-2,3,4,5-tetrahydrodipicolinate + NADH + H+ (R04198, EC 1.17.1.8). Catalysed by 4-hydroxy-tetrahydrodipicolinate reductase: dapB (KGD87_18850).
* (2S,4S)-4-Hydroxy-2,3,4,5-tetrahydrodipicolinate <=> 2,3,4,5-Tetrahydrodipicolinate. 2,3,4,5-Tetrahydrodipicolinate + NADP+ + H2O <=> (2S,4S)-4-Hydroxy-2,3,4,5-tetrahydrodipicolinate + NADPH + H+ (R04199, EC 1.17.1.8). Catalysed by 4-hydroxy-tetrahydrodipicolinate reductase: dapB.
* LL-2,6-Diaminoheptanedioate <=> meso-2,6-Diaminoheptanedioate (R02735, EC 5.1.1.7). Catalysed by diaminopimelate epimerase: dapF (KGD87_14840).
* Isocitrate <=> Glyoxylate. Isocitrate <=> Succinate + Glyoxylate (R00479, EC 4.1.3.1). Catalysed by isocitrate/methylisocitrate lyase: aceA (KGD87_21110).
* (S)-Malate <=> Glyoxylate. (S)-Malate + CoA <=> Acetyl-CoA + H2O + Glyoxylate (R00472, EC 2.3.3.9). Catalysed by malate synthase: aceB (KGD87_21105).
* (R)-Pantoate + beta-Alanine <=> Pantothenate. ATP + (R)-Pantoate + beta-Alanine <=> AMP + Diphosphate + Pantothenate (R02473, EC 6.3.2.1). Catalysed by pantoate--beta-alanine ligase: panC (KGD87_36510).
* L-Aspartate 4-semialdehyde <=> L-Homoserine. L-Homoserine + NAD+ <=> L-Aspartate 4-semialdehyde + NADH + H+ (R01773, EC 1.1.1.3). Catalysed by bifunctional aspartokinase / homoserine dehydrogenase 1: thrA.
* L-Aspartate 4-semialdehyde <=> L-Homoserine. L-Homoserine + NADP+ <=> L-Aspartate 4-semialdehyde + NADPH + H+ (R01775, EC 1.1.1.3). Catalysed by bifunctional aspartokinase / homoserine dehydrogenase 1: thrA.
* gamma-L-Glutamyl-L-cysteine + Hercynine => gamma-L-Glutamyl-S-(hercyn-2-yl)-L-cysteine S-oxide. Hercynine + gamma-L-Glutamyl-L-cysteine + Oxygen <=> gamma-L-Glutamyl-S-(hercyn-2-yl)-L-cysteine S-oxide + H2O (R11013, EC 1.14.99.50). Catalysed by gamma-glutamyl hercynylcysteine S-oxide synthase: egtB (KGD87_26285).
* Ultra-long-chain mono-unsaturated trans-2-enoyl-[acyl-carrier protein] <=> Ultra-long-chain mono-unsaturated acyl-[acyl-carrier protein]. Ultra-long-chain mono-unsaturated acyl-[acyl-carrier protein] + NAD+ <=> Ultra-long-chain mono-unsaturated trans-2-enoyl-[acyl-carrier protein] + NADH + H+ (R13269, EC 1.3.1.118). Catalysed by meromycolic acid enoyl-[acyl-carrier protein] reductase: fabI (KGD87_19350).
* Ultra-long-chain di-unsaturated trans-2-enoyl-[acyl-carrier protein] <=> Ultra-long-chain di-unsaturated acyl-[acyl-carrier protein]. Ultra-long-chain di-unsaturated acyl-[acyl-carrier protein] + NAD+ <=> Ultra-long-chain di-unsaturated trans-2-enoyl-[acyl-carrier protein] + NADH + H+ (R13273, EC 1.3.1.118). Catalysed by meromycolic acid enoyl-[acyl-carrier protein] reductase: fabI.
* Acetyl-CoA <=> Malonyl-CoA. ATP + Acetyl-CoA + HCO3- <=> ADP + Orthophosphate + Malonyl-CoA (R00742, EC 6.4.1.2). Catalysed by acetyl-CoA carboxylase, biotin carboxylase subunit: accC (KGD87_18005); acetyl-CoA carboxylase carboxyl transferase subunit beta: accD (KGD87_02640).
* Acetate <=> Acetyl-CoA. ATP + Acetate + CoA <=> AMP + Diphosphate + Acetyl-CoA (R00235, EC 6.2.1.1). Catalysed by acetyl-CoA synthetase: acs (KGD87_01945), acs (KGD87_18475).
* cis-beta-D-Glucosyl-2-hydroxycinnamate <=> cis-2-Hydroxycinnamate. cis-beta-D-Glucosyl-2-hydroxycinnamate + H2O <=> cis-2-Hydroxycinnamate + D-Glucose (R04998, EC 3.2.1.21). Catalysed by beta-glucosidase: KGD87_21630.
* Pyruvate <=> Phosphoenolpyruvate. ATP + Pyruvate <=> ADP + Phosphoenolpyruvate (R00200, EC 2.7.1.40). Catalysed by pyruvate kinase: pyk (KGD87_06720), pyk (KGD87_20505).
* Pyruvate <=> Acetyl-CoA. Pyruvate + CoA + NAD+ <=> Acetyl-CoA + CO2 + NADH + H+ (R00209, EC 1.2.1.104). Catalysed by dihydrolipoyl dehydrogenase: lpdA.
* 2-Oxoglutarate <=> Succinyl-CoA. 2-Oxoglutarate + CoA + NAD+ <=> Succinyl-CoA + CO2 + NADH + H+ (R08549, EC 1.2.1.105). Catalysed by dihydrolipoyl dehydrogenase: lpdA; 2-oxoglutarate dehydrogenase E2 component (dihydrolipoamide succinyltransferase): odhB (KGD87_19360).
* L-Glutamate <=> L-Glutamyl 5-phosphate. ATP + L-Glutamate <=> ADP + L-Glutamyl 5-phosphate (R00239, EC 2.7.2.11). Catalysed by glutamate 5-kinase: proB (KGD87_33345).
* N-Acetyl-L-glutamate <=> N-Acetyl-L-glutamate 5-phosphate. ATP + N-Acetyl-L-glutamate <=> ADP + N-Acetyl-L-glutamate 5-phosphate (R02649, EC 2.7.2.8). Catalysed by acetylglutamate kinase: argB (KGD87_15070).
* Uroporphyrinogen I <=> Coproporphyrinogen I. Uroporphyrinogen I <=> Coproporphyrinogen I + 4 CO2 (R04972, EC 4.1.1.37). Catalysed by uroporphyrinogen decarboxylase: hemE.
* Heme <=> Heme O. Heme + H2O + trans,trans-Farnesyl diphosphate <=> Heme O + Diphosphate (R07411, EC 2.5.1.141). Catalysed by heme o synthase: cyoE (KGD87_15990).
* L-Serine <=> Pyruvate. L-Serine <=> Pyruvate + Ammonia (R00220, EC 4.3.1.19). Catalysed by threonine dehydratase: ilvA (KGD87_18560).
* L-Serine <=> O-Phospho-L-serine. O-Phospho-L-serine + H2O <=> L-Serine + Orthophosphate (R00582, EC 3.1.3.3). Catalysed by phosphoserine phosphatase: serB (KGD87_32265).
* O-Phospho-L-serine <=> 3-Phosphonooxypyruvate. O-Phospho-L-serine + 2-Oxoglutarate <=> 3-Phosphonooxypyruvate + L-Glutamate (R04173, EC 2.6.1.52). Catalysed by phosphoserine aminotransferase: serC (KGD87_14295).
* Ammonia <=> L-Glutamine. L-Glutamine + H2O <=> L-Glutamate + Ammonia (R00256, EC 6.3.5.5). Catalysed by carbamoyl-phosphate synthase large subunit: carB; carbamoyl-phosphate synthase small subunit: carA.
* ATP + Glycerol <=> ADP + sn-Glycerol 3-phosphate (R00847, EC 2.7.1.30). Catalysed by glycerol kinase: glpK (KGD87_22750).
* Phosphatidylserine <=> Phosphatidylethanolamine. Phosphatidylserine <=> Phosphatidylethanolamine + CO2 (R02055, EC 4.1.1.65). Catalysed by phosphatidylserine decarboxylase: psd (KGD87_07820).
* ADP <=> ATP. ATP + NDP <=> ADP + Nucleoside triphosphate (R00331, EC 2.7.4.6). Catalysed by nucleoside-diphosphate kinase: ndk (KGD87_06865).
* sn-Glycerol 3-phosphate <=> Glycerone phosphate. sn-Glycerol 3-phosphate + FAD <=> Glycerone phosphate + FADH2 (R00848, EC 1.1.5.3). Catalysed by glycerol-3-phosphate dehydrogenase: glpD (KGD87_25630).
* D-Glyceraldehyde 3-phosphate <=> Glycerone phosphate (R01015, EC 5.3.1.1). Catalysed by triosephosphate isomerase (TIM): tpiA (KGD87_03275).
* D-Glyceraldehyde 3-phosphate <=> 3-Phospho-D-glyceroyl phosphate. D-Glyceraldehyde 3-phosphate + Orthophosphate + NAD+ <=> 3-Phospho-D-glyceroyl phosphate + NADH + H+ (R01061, EC 1.2.1.12). Catalysed by glyceraldehyde 3-phosphate dehydrogenase (phosphorylating): gap (KGD87_03265).
* D-Ribose 5-phosphate <=> D-Ribulose 5-phosphate (R01056, EC 5.3.1.6). Catalysed by ribose 5-phosphate isomerase A: rpiA (KGD87_16675).
* 2-Oxoadipate <=> Glutaryl-CoA. 2-Oxoadipate + CoA + NAD+ <=> Glutaryl-CoA + CO2 + NADH + H+ (R01933, EC 1.2.1.-). Catalysed by dihydrolipoyl dehydrogenase: lpdA; 2-oxoglutarate dehydrogenase E2 component (dihydrolipoamide succinyltransferase): odhB.
* Isocitrate <=> Oxalosuccinate. Isocitrate + NADP+ <=> Oxalosuccinate + NADPH + H+ (R01899, EC 1.1.1.42). Catalysed by isocitrate dehydrogenase: icd (KGD87_06835).
* Oxalosuccinate <=> 2-Oxoglutarate. Oxalosuccinate <=> 2-Oxoglutarate + CO2 (R00268, EC 1.1.1.42). Catalysed by isocitrate dehydrogenase: icd.
* (S)-Malate <=> Fumarate. (S)-Malate <=> Fumarate + H2O (R01082, EC 4.2.1.2). Catalysed by fumarate hydratase, class II: fumC (KGD87_21095).
* D-Glucose 1-phosphate <=> alpha-D-Glucose 6-phosphate (R00959, EC 5.4.2.2). Catalysed by phosphoglucomutase: pgm (KGD87_13980).
* beta-D-Glucose 6-phosphate <=> D-Glucono-1,5-lactone 6-phosphate. beta-D-Glucose 6-phosphate + NADP+ <=> D-Glucono-1,5-lactone 6-phosphate + NADPH + H+ (R02736, EC 1.1.1.363, 1.1.1.49). Catalysed by glucose-6-phosphate 1-dehydrogenase: zwf (KGD87_31555).
* D-Glucono-1,5-lactone 6-phosphate <=> 6-Phospho-D-gluconate. D-Glucono-1,5-lactone 6-phosphate + H2O <=> 6-Phospho-D-gluconate (R02035, EC 3.1.1.31). Catalysed by 6-phosphogluconolactonase: pgl (KGD87_31550).
* 6-Phospho-D-gluconate <=> D-Ribulose 5-phosphate. 6-Phospho-D-gluconate + NADP+ <=> D-Ribulose 5-phosphate + CO2 + NADPH + H+ (R01528, EC 1.1.1.44). Catalysed by 6-phosphogluconate dehydrogenase: gndA (KGD87_31545).
* 6-Phospho-D-gluconate <=> D-Ribulose 5-phosphate. 6-Phospho-D-gluconate + NAD+ <=> D-Ribulose 5-phosphate + CO2 + NADH + H+ (R10221, EC 1.1.1.343). Catalysed by 6-phosphogluconate dehydrogenase: gndA.
* beta-D-Glucose 6-phosphate <=> D-Glucono-1,5-lactone 6-phosphate. beta-D-Glucose 6-phosphate + NAD+ <=> D-Glucono-1,5-lactone 6-phosphate + NADH + H+ (R10907, EC 1.1.1.363). Catalysed by glucose-6-phosphate 1-dehydrogenase: zwf.
* D-Glucose 1-phosphate <=> D-Glucose 6-phosphate (R08639, EC 5.4.2.2). Catalysed by phosphoglucomutase: pgm.
* Succinate <=> Succinyl-CoA. ATP + Succinate + CoA <=> ADP + Orthophosphate + Succinyl-CoA (R00405, EC 6.2.1.5). Catalysed by succinyl-CoA synthetase alpha subunit: sucD (KGD87_06860); succinyl-CoA synthetase beta subunit: sucC (KGD87_06855).
* Succinate <=> Fumarate. Quinone + Succinate <=> Hydroquinone + Fumarate (R02164, EC 1.3.5.1). Catalysed by succinate dehydrogenase iron-sulfur subunit: sdhB (KGD87_06850).
* L-Threonine <=> Glycine. L-Threonine <=> Glycine + Acetaldehyde (R00751, EC 4.1.2.48). Catalysed by threonine aldolase: ltaE (KGD87_33785).
* L-Threonine <=> 2-Oxobutanoate. L-Threonine <=> 2-Oxobutanoate + Ammonia (R00996, EC 4.3.1.19). Catalysed by threonine dehydratase: ilvA.
* IMP <=> 1-(5'-Phosphoribosyl)-5-formamido-4-imidazolecarboxamide. IMP + H2O <=> 1-(5'-Phosphoribosyl)-5-formamido-4-imidazolecarboxamide (R01127, EC 3.5.4.10). Catalysed by phosphoribosylaminoimidazolecarboxamide formyltransferase / IMP cyclohydrolase: purH (KGD87_03690).
* Xanthosine 5'-phosphate <=> Xanthine. Xanthosine 5'-phosphate + Diphosphate <=> Xanthine + 5-Phospho-alpha-D-ribose 1-diphosphate (R02142, EC 2.4.2.8). Catalysed by hypoxanthine phosphoribosyltransferase: hpt (KGD87_14920).
* Xanthosine 5'-phosphate <=> Xanthosine. Xanthosine 5'-phosphate + H2O <=> Xanthosine + Orthophosphate (R02719, EC 3.1.3.5). Catalysed by 5'/3'-nucleotidase: surE (KGD87_11580).
* Xanthosine <=> Xanthine. Xanthosine + Orthophosphate <=> Xanthine + alpha-D-Ribose 1-phosphate (R02297, EC 2.4.2.1). Catalysed by purine-nucleoside phosphorylase: deoD (KGD87_00645).
* Sulfate <=> Adenylyl sulfate. ATP + Sulfate <=> Diphosphate + Adenylyl sulfate (R00529, EC 2.7.7.4). Catalysed by sulfate adenylyltransferase subunit 2: cysD (KGD87_00810).
* 5-Phosphoribosylamine <=> 5-Phospho-alpha-D-ribose 1-diphosphate. 5-Phosphoribosylamine + Diphosphate + L-Glutamate <=> L-Glutamine + 5-Phospho-alpha-D-ribose 1-diphosphate + H2O (R01072, EC 2.4.2.14). Catalysed by amidophosphoribosyltransferase: purF (KGD87_32340).
* N-Acetylornithine <=> N-Acetyl-L-glutamate 5-semialdehyde. N-Acetylornithine + 2-Oxoglutarate <=> N-Acetyl-L-glutamate 5-semialdehyde + L-Glutamate (R02283, EC 2.6.1.11). Catalysed by acetylornithine/N-succinyldiaminopimelate aminotransferase: KGD87_04180.
* Prunasin <=> Mandelonitrile. Prunasin + H2O <=> Mandelonitrile + D-Glucose (R02558, EC 3.2.1.21). Catalysed by beta-glucosidase: KGD87_21630.
* Prunasin <=> Amygdalin. Prunasin + D-Glucose <=> Amygdalin + H2O (R02985, EC 3.2.1.21). Catalysed by beta-glucosidase: KGD87_21630.
* 5'-Phosphoribosyl-N-formylglycinamide <=> 2-(Formamido)-N1-(5'-phosphoribosyl)acetamidine. ATP + 5'-Phosphoribosyl-N-formylglycinamide + L-Glutamine + H2O <=> ADP + Orthophosphate + 2-(Formamido)-N1-(5'-phosphoribosyl)acetamidine + L-Glutamate (R04463, EC 6.3.5.3). Catalysed by phosphoribosylformylglycinamidine synthase: purL (KGD87_00855).
* 2-(Formamido)-N1-(5'-phosphoribosyl)acetamidine <=> Aminoimidazole ribotide. ATP + 2-(Formamido)-N1-(5'-phosphoribosyl)acetamidine <=> ADP + Orthophosphate + Aminoimidazole ribotide (R04208, EC 6.3.3.1). Catalysed by phosphoribosylformylglycinamidine cyclo-ligase: purM (KGD87_02625).
* Aminoimidazole ribotide <=> 5-Carboxyamino-1-(5-phospho-D-ribosyl)imidazole. ATP + Aminoimidazole ribotide + HCO3- <=> ADP + Orthophosphate + 5-Carboxyamino-1-(5-phospho-D-ribosyl)imidazole (R07404, EC 6.3.4.18). Catalysed by 5-(carboxyamino)imidazole ribonucleotide synthase: purK (KGD87_01770).
* 1-(5'-Phosphoribosyl)-5-amino-4-(N-succinocarboxamide)-imidazole <=> 1-(5'-Phosphoribosyl)-5-amino-4-imidazolecarboxamide. 1-(5'-Phosphoribosyl)-5-amino-4-(N-succinocarboxamide)-imidazole <=> Fumarate + 1-(5'-Phosphoribosyl)-5-amino-4-imidazolecarboxamide (R04559, EC 4.3.2.2). Catalysed by adenylosuccinate lyase: purB (KGD87_36625).
* 1-(5'-Phosphoribosyl)-5-amino-4-imidazolecarboxamide <=> 1-(5'-Phosphoribosyl)-5-formamido-4-imidazolecarboxamide. 10-Formyltetrahydrofolate + 1-(5'-Phosphoribosyl)-5-amino-4-imidazolecarboxamide <=> Tetrahydrofolate + 1-(5'-Phosphoribosyl)-5-formamido-4-imidazolecarboxamide (R04560, EC 2.1.2.3). Catalysed by phosphoribosylaminoimidazolecarboxamide formyltransferase / IMP cyclohydrolase: purH.
* Links Very-long-chain acyl-[acyl-carrier protein] and Very-long-chain trans-2-enoyl-[acyl-carrier protein]. Very-long-chain acyl-[acyl-carrier protein] + NAD+ <=> Very-long-chain trans-2-enoyl-[acyl-carrier protein] + NADH + H+ (R13265, EC 1.3.1.118). Catalysed by meromycolic acid enoyl-[acyl-carrier protein] reductase: fabI.
* Enzyme N6-(dihydrolipoyl)lysine + NAD+ <=> Enzyme N6-(lipoyl)lysine + NADH + H+ (R07618, EC 1.8.1.4). Catalysed by dihydrolipoyl dehydrogenase: lpdA.
* Long-chain acyl-[acyl-carrier protein] + NAD+ <=> Long-chain trans-2-enoyl-[acyl-carrier protein] + NADH + H+ (R13261, EC 1.3.1.118). Catalysed by meromycolic acid enoyl-[acyl-carrier protein] reductase: fabI.

## Other genes on the map
* argC (KGD87_15095): [amino group carrier protein]-6-phospho-L-2-aminoadipate/5-phospho-L-glutamate reductase [K05829; EC 1.2.1.103, 1.2.1.106]

The pathway described above: Biosynthesis of secondary metabolites - Myxococcus sp. SDU36
KEGG pathway myk01110
Class: Pathway map

## Modules complete in this genome
* Glyoxylate cycle (M00012)
* Trehalose biosynthesis, D-glucose-1P => trehalose (M00565)
